Pentose phosphate pathway in Flavisolibacter ginsengisoli
Subsystem of 462367.0 (lanl/friendlyNets), a genome-scale metabolic model of Flavisolibacter ginsengisoli. It holds 16 reactions and 15 genes.
The model file names no subsystems; reactions are grouped by the subsystem or pathway that their identifiers have in BiGG, VMH, KEGG or MetaCyc, so a group may be only a fragment of its pathway.

1. beta-D-Glucose:NAD+ 1-oxoreductase (rxn01108_c0), EC 1.1.1.118, 1.1.1.47
   beta-D-Glucose + NAD ⇌ Gluconolactone + NADH + H+  (cytosol)
   Genes: SHE29734.1

2. beta-D-Glucose:NADP+ 1-oxoreductase (rxn01109_c0), EC 1.1.1.119, 1.1.1.47
   NADP + beta-D-Glucose ⇌ NADPH + H+ + Gluconolactone  (cytosol)
   Genes: SHE29734.1

3. D-Glucono-1,5-lactone lactonohydrolase (rxn01107_c0), EC 3.1.1.17
   H2O + Gluconolactone → H+ + GLCN  (cytosol)
   Genes: SHF59769.1 or SHG02360.1

4. ATP:D-Gluconate 6-phosphotransferase (rxn01275_c0), EC 2.7.1.12
   ATP + GLCN → ADP + H+ + 6-Phospho-D-gluconate  (cytosol)
   Genes: SHF09975.1

5. 6-Phospho-D-gluconate:NADP+ 2-oxidoreductase (decarboxylating) (rxn01115_c0), EC 1.1.1.351, 1.1.1.44
   NADP + 6-Phospho-D-gluconate → NADPH + CO2 + D-Ribulose5-phosphate  (cytosol)
   Genes: SHF91909.1

6. D-ribose-5-phosphate aldose-ketose-isomerase (rxn00777_c0), EC 5.3.1.6
   ribose-5-phosphate ⇌ D-Ribulose5-phosphate  (cytosol)
   Genes: SHE53157.1 or SHF51007.1

7. D-Ribulose-5-phosphate 3-epimerase (rxn01116_c0), EC 5.1.3.1
   D-Ribulose5-phosphate ⇌ D-Xylulose5-phosphate  (cytosol)
   Genes: SHE59179.1

8. Sedoheptulose-7-phosphate:D-glyceraldehyde-3-phosphate glycolaldehyde transferase (rxn01200_c0), EC 2.2.1.1
   Glyceraldehyde3-phosphate + Sedoheptulose7-phosphate ⇌ ribose-5-phosphate + D-Xylulose5-phosphate  (cytosol)
   Genes: SHF66649.1 or SHE75270.1 or SHF18971.1

9. ATP:D-ribose-5-phosphate diphosphotransferase (rxn00770_c0), EC 2.7.6.1
   ATP + ribose-5-phosphate ⇌ AMP + H+ + PRPP  (cytosol)
   Genes: SHF62622.1

10. D-arabino-hex-3-ulose-6-phosphate formaldehyde-lyase (D-ribulose-5-phosphate-forming) (rxn03643_c0), EC 4.1.2.43
   Formaldehyde + D-Ribulose5-phosphate → D-arabino-6-Phospho-hex-3-ulose  (cytosol)

11. D-arabino-hex-3-ulose-6-phosphate isomerase (rxn16622_c0), EC 5.3.1.27
   D-arabino-6-Phospho-hex-3-ulose → 6-O-phosphonato-beta-D-fructofuranose  (cytosol)

12. ATP:D-ribose 5-phosphotransferase (rxn00772_c0), EC 2.7.1.15
   D-Ribose + ATP → ADP + H+ + ribose-5-phosphate  (cytosol)
   Genes: SHF78368.1

13. 2-deoxy-D-ribose-5-phosphate acetaldehyde-lyase (D-glyceraldehyde-3-phosphate-forming) (rxn00784_c0), EC 4.1.2.4
   deoxyribose-5-phosphate ⇌ Acetaldehyde + Glyceraldehyde3-phosphate  (cytosol)
   Genes: SHF89522.1

14. sedoheptulose-7-phosphate:D-glyceraldehyde-3-phosphate glyceronetransferase (rxn01333_c0), EC 2.2.1.2
   Glyceraldehyde3-phosphate + Sedoheptulose7-phosphate ⇌ D-fructose-6-phosphate + D-Erythrose4-phosphate  (cytosol)
   Genes: SHF40860.1

15. TRANSALDOL-RXN (rxn29919_c0), EC 2.2.1.2
   Glyceraldehyde3-phosphate + Sedoheptulose7-phosphate → D-Erythrose4-phosphate + 6-O-phosphonato-beta-D-fructofuranose  (cytosol)

16. Deoxyribokinase (rxn01987_c0), EC 2.7.1.15
   ADP + H+ + deoxyribose-5-phosphate ⇌ Thyminose + ATP  (cytosol)
   Genes: SHF78368.1